One subsystem of Lactobacillus mali strain ATCC 27304 (Tjmoutinho/Lactobacillus), a genome-scale metabolic model of Liquorilactobacillus mali: 11 reactions and 7 genes.
The model file names no subsystems; reactions are grouped by the subsystem or pathway that their identifiers have in BiGG, VMH, KEGG or MetaCyc, so a group may be only a fragment of its pathway.

1. ATP:pantothenate 4'-phosphotransferase, EC 2.7.1.33
   ATP + PAN <-> ADP + H+ + 4-phosphopantothenate  (cytosol)
   Genes: 1618_._3_._peg_._1214 or 1618_._3_._peg_._1214

2. (R)-4'-Phosphopantothenate:L-cysteine ligase, EC 6.3.2.5
   CTP + L-Cysteine + 4-phosphopantothenate -> PPi + CMP + 2 H+ + (R)-4'-Phosphopantothenoyl-L-cysteine  (cytosol)
   Genes: 1618_._3_._peg_._79

3. ATP:pantothenate 4'-phosphotransferase, EC 2.7.1.33
   ATP + N-Pantothenoylcysteine <-> ADP + H+ + (R)-4'-Phosphopantothenoyl-L-cysteine  (cytosol)
   Genes: 1618_._3_._peg_._1214

4. N-[(R)-4'-Phosphopantothenoyl]-L-cysteine carboxy-lyase, EC 4.1.1.36
   H+ + (R)-4'-Phosphopantothenoyl-L-cysteine -> CO2 + Phosphopantetheine  (cytosol)
   Genes: 1618_._3_._peg_._79 and 1618_._3_._peg_._79

5. ATP:pantetheine-4'-phosphate adenylyltransferase, EC 2.7.7.3
   ATP + Phosphopantetheine <-> PPi + Dephospho-CoA  (cytosol)
   Genes: 1618_._3_._peg_._150

6. ATP:dephospho-CoA 3'-phosphotransferase, EC 2.7.1.24
   ATP + Dephospho-CoA -> ADP + CoA + H+  (cytosol)
   Genes: 1618_._3_._peg_._28

7. ATP:pantothenate 4'-phosphotransferase, EC 2.7.1.33, 2.7.1.34
   ATP + Pantetheine <-> ADP + H+ + Phosphopantetheine  (cytosol)
   Genes: 1618_._3_._peg_._1214

8. (R)-4'-Phosphopantothenate:L-cysteine ligase, EC 6.3.2.5, 6.3.2.51
   ATP + L-Cysteine + 4-phosphopantothenate -> PPi + AMP + 2 H+ + (R)-4'-Phosphopantothenoyl-L-cysteine  (cytosol)
   Genes: 1618_._3_._peg_._79

9. (R)-Pantoate:NADP+ 2-oxidoreductase, EC 1.1.1.169
   NADP + Pantoate <-> NADPH + H+ + 2-Dehydropantoate  (cytosol)
   Genes: (1618_._3_._peg_._1012 or 1618_._3_._peg_._1013) or (1618_._3_._peg_._1012 or 1618_._3_._peg_._1013)

10. 5,10-Methylenetetrahydrofolate:3-methyl-2-oxobutanoate hydroxymethyltransferase, EC 2.1.2.11
   H2O + 3-Methyl-2-oxobutanoate + 5-10-Methylenetetrahydrofolate <-> Tetrahydrofolate + 2-Dehydropantoate  (cytosol)
   Genes: 1618_._3_._peg_._1704

11. CoA:apo-[acyl-carrier-protein] pantetheinephosphotransferase, EC 2.7.8.-, 2.7.8.7
   CoA + apo-ACP -> Adenosine 3-5-bisphosphate + ACP  (cytosol)

Subsystem: Pantothenate and CoA biosynthesis